Amino Acid Metabolism in an organism or community that the file does not name
Subsystem of SRR9206067.asm1 (Gibbons-Lab/2021_microbiome_course_data), a genome-scale metabolic model of an organism or community that the file does not name. It holds 33 reactions and 23 genes.
The model file names no subsystems; reactions are grouped by the subsystem or pathway that their identifiers have in BiGG, VMH, KEGG or MetaCyc, so a group may be only a fragment of its pathway.

reaction | equation | compartment | EC | gene rule | PMID
2-Acetolactate methylmutase | (S)-2-Acetolactate → 2-Oxo-3-hydroxyisovalerate | cytosol | - | k141_54_292 | -
(R)-2,3-Dihydroxy-3-methylbutanoate:NADP+ oxidoreductase | (R)-2,3-Dihydroxy-3-methylbutanoate + Nicotinamide adenine dinucleotide phosphate ⇌ 2-Oxo-3-hydroxyisovalerate + H+ + Nicotinamide adenine dinucleotide phosphate - reduced | cytosol | - | k141_54_292 | -
2 methylbutanal dehydrogenase acid forming | 2 methylbutyraldehyde + H2O + Nicotinamide adenine dinucleotide ⇌ 2 methyl butanoic acid + 2 H+ + Nicotinamide adenine dinucleotide - reduced | cytosol | - | - | -
Acetolactate synthase | (S)-2-Acetolactate + Thiamine diphosphate ⇌ Hydroxy ethyl Thiamin diphosphate + Pyruvate | cytosol | 2.2.1.6 | k141_54_296 | -
O3-Acetyl-L-serine acetate-lyase (adding hydrogen sulfide) | O-Acetyl-L-serine + Reduced thioredoxin + Thiosulfate → Acetate + L-Cysteine + Sulfite + Oxidized thioredoxin + H+ | cytosol | - | k141_35_76 | -
Aspartate transaminase | 2-Oxoglutarate + L-Cysteine → L-Glutamate + Mercaptopyruvate | cytosol | - | k141_37_77 | -
L-alanine dehydrogenase | L-Alanine + H2O + Nicotinamide adenine dinucleotide → H+ + Nicotinamide adenine dinucleotide - reduced + Ammonium + Pyruvate | cytosol | 1.4.1.1 | k141_20_4 | -
Aspartate-semialdehyde dehydrogenase | 4-Phospho-L-aspartate + Nicotinamide adenine dinucleotide phosphate - reduced + H+ ⇌ L-Aspartate 4-semialdehyde + Nicotinamide adenine dinucleotide phosphate + Phosphate | cytosol | - | k141_37_212 | -
Carboxyspermidine dehydrogenase | L-Aspartate 4-semialdehyde + H+ + Nicotinamide adenine dinucleotide phosphate - reduced + Putrescine → Carboxyspermidine + H2O + Nicotinamide adenine dinucleotide phosphate | cytosol | 1.5.1.43 | k141_20_198 | -
Carboxynorspermidine decarboxylase | Carboxyspermidine + H+ → CO2 + Spermidine | cytosol | 4.1.1.96 | k141_13_44 | -
Carbamoyl-phosphate synthase (glutamine-hydrolysing) | 2 ATP + L-Glutamine + H2O + Bicarbonate → 2 ADP + Carbamoyl phosphate + L-Glutamate + 2 H+ + Phosphate | cytosol | - | k141_15_96 and k141_15_97 | -
Cystathionine gamma-lyase | O-Acetyl-L-serine + L-Homocysteine → Acetate + L-Cystathionine + H+ | cytosol | - | k141_20_72 | -
3-deoxy-D-arabino-heptulosonate 7-phosphate synthetase | D-Erythrose 4-phosphate + H2O + Phosphoenolpyruvate → 2-Dehydro-3-deoxy-D-arabino-heptonate 7-phosphate + Phosphate | cytosol | - | k141_6_25 | -
Homocitrate synthase | Acetyl-CoA + 2-Oxoglutarate + H2O + 2 H+ → Coenzyme A + 2 Hydroxybutane 1 2 4 tricarboxylate C7H7O7 | cytosol | - | k141_33_91 or k141_33_95 | -
3-isopropylmalate dehydrogenase | 3-Carboxy-2-hydroxy-4-methylpentanoate + Nicotinamide adenine dinucleotide → (2S)-2-isopropyl-3-oxosuccinate + H+ + Nicotinamide adenine dinucleotide - reduced | cytosol | - | k141_33_90 | -
(2S)-2-isopropyl-3-oxosuccinate decarboxylation (spontaneous) | (2S)-2-isopropyl-3-oxosuccinate + H+ → 4-Methyl-2-oxopentanoate + CO2 | cytosol | - | - | -
L-Aspartate 2-oxoglutarate aminotransferase | L-Arogenate + Oxaloacetate ⇌ L-Aspartate + Prephenate + H+ | cytosol | - | k141_13_96 | -
Argininosuccinate synthase, reversible | L-Aspartate + ATP + L-Citrulline → AMP + N(omega)-(L-Arginino)succinate + Diphosphate + H+ | cytosol | - | k141_37_137 | -
LL-diaminopimelate aminotransferase | LL-2,6-Diaminoheptanedioate + 2-Oxoglutarate → L-Glutamate + H2O + H+ + 2,3,4,5-Tetrahydrodipicolinate | cytosol | 2.6.1.83 | k141_15_86 | -
L-Histidinol NAD oxidoreductase | L-Histidinol + Nicotinamide adenine dinucleotide → H+ + L-Histidinal + Nicotinamide adenine dinucleotide - reduced | cytosol | - | k141_41_264 | -
L-Histidinal NAD oxidoreductase | H2O + L-Histidinal + Nicotinamide adenine dinucleotide → 2 H+ + L-Histidine + Nicotinamide adenine dinucleotide - reduced | cytosol | - | k141_41_264 | -
Pyridoxal-5-phosphate synthase | Glyceraldehyde 3-phosphate + L-Glutamine + Alpha-D-Ribose 5-phosphate → L-Glutamate + 3 H2O + H+ + Phosphate + Pyridoxal 5'-phosphate | cytosol | - | - | -
Phosphoribosyl-ATP pyrophosphatase | H2O + 1-(5-Phosphoribosyl)-ATP → Diphosphate + 1-(5-Phosphoribosyl)-AMP + H+ | cytosol | - | k141_41_129 | -
2 oxobutanoyl coa phosphotransacetylation | 2-Methylbutanoyl-CoA + Phosphate → 2 methylbutanoyl p + Coenzyme A | cytosol | - | k141_37_177 | -
2 methylbutanoyl p acyl kinase | 2 methylbutanoyl p + ADP → 2 methyl butanoic acid + ATP | cytosol | - | k141_37_176 | -
Isovaleryl coa phosphotransacetylation | Isovaleryl-CoA + Phosphate → Coenzyme A + Isovaleryl phosphate | cytosol | - | k141_37_177 | -
Isovaleryl p acyl kinase | ADP + Isovaleryl phosphate → 3 methylbutanoic acid + ATP | cytosol | - | k141_37_176 | -
Isobutyryl phosphotransacetylase | Isobutyryl-CoA + Phosphate → Coenzyme A + Isobutyryl phosphate | cytosol | - | k141_37_177 | -
Isobutyryl p acyl kinase | ADP + Isobutyryl phosphate → 2 methylpropanoic acid + ATP | cytosol | - | k141_37_176 | -
2 methylpropanoic acid transport H symport | 2 methylpropanoic acid [cytosol] + H+ [cytosol] ⇌ 2 methylpropanoic acid [extracellular space] + H+ [extracellular space] | several | - | - | -
Shikimate kinase | ATP + Shikimate → ADP + Shikimate 5-phosphate + H+ | cytosol | - | k141_10_2 | -
Phosphoserine:homoserine phosphotransferase | L-Homoserine + O-Phospho-L-serine → O-Phospho-L-homoserine + L-Serine | cytosol | - | - | -
Threonine phosphotransferase | O-Phospho-L-serine + L-Threonine → L-Serine + L-Threonine O-3-phosphate | cytosol | - | - | -